One subsystem of 1528099.142 (emmamglass/ProbioticsAndWomensHealth), a genome-scale metabolic model of Lawsonella clevelandensis: 6 reactions and 5 genes.
The model file names no subsystems; reactions are grouped by the subsystem or pathway that their identifiers have in BiGG, VMH, KEGG or MetaCyc, so a group may be only a fragment of its pathway.
Identifiers like dau:Daud_2046 are KEGG genes, often of other species, which seem to stand in for this genome's matching genes.

1. 5'-deoxy-5-fluorocytidine aminohydrolase, EC 3.5.4.5
   5'-Deoxy-5-fluorocytidine + H2O + H+ ⇌ Doxifluridine + NH3  (cytosol)
   Genes: dau:Daud_2046

2. 6-Methylthiopurine 5'-Monophosphate Ribonucleotide:Diphosphate Phospho-D-Ribosyltransferase, EC 2.4.2.8
   6-Methylmercaptopurine + PRPP ⇌ 6-Methylthioinosine-5'-monophosphate + PPi + H+  (cytosol)
   Genes: cbq:AL705_05895

3. 6-Thioinosine 5'-Monophosphate:Diphosphate Phospho-D-Ribosyltransferase, EC 2.4.2.8
   Mercaptopurine + PRPP ⇌ 6-Thioinosine 5'-monophosphate + PPi + H+  (cytosol)
   Genes: cbq:AL705_05895

4. 6-thioinosine 5'-monophosphate:NAD+ oxidoreductase, EC 1.1.1.205
   6-Thioinosine 5'-monophosphate + H2O + NAD ⇌ 6-Thioxanthine 5'-monophosphate + NADH + H+  (cytosol)
   Genes: cbq:AL705_02550 or cbq:AL705_02545

5. 6-Thioxanthine 5'-Monophosphate:L-Glutamine Amido-Ligase (Amp-Forming), EC 6.3.5.2
   L-Glutamine + 6-Thioxanthine 5'-monophosphate + H2O + ATP ⇌ 6-Thioguanosine monophosphate + PPi + AMP + L-Glutamate + 3 H+  (cytosol)
   Genes: cbq:AL705_02540

6. 6-Thioguanosine Monophosphate:Diphosphate Phospho-D-Ribosyltransferase, EC 2.4.2.8
   Thioguanine + PRPP ⇌ PPi + H+ + 6-Thioguanosine monophosphate  (cytosol)
   Genes: cbq:AL705_05895

Genes: cbq:AL705_02540, dau:Daud_2046, cbq:AL705_02550, cbq:AL705_02545, cbq:AL705_05895

Subsystem: Drug metabolism - other enzymes